Reactions with no subsystem in Salmonella enterica subsp. enterica serovar Typhi str. CT18 (part 2 of 6)
Subsystem of Path2Models BMID000000141741, a genome-scale metabolic model of Salmonella enterica subsp. enterica serovar Typhi str. CT18. It holds 889 reactions and 579 genes.

141. 3-succinoylsemialdehyde-pyridine dehydrogenase, EC 1.2.1.83
   2 H(+) + NADPH + 4-oxo-4-(pyridin-3-yl)butanoate ⇌ 4-oxo-4-(pyridin-3-yl)butanal + H2O + NADP(+)  (intracellular)

142. pesudooxynicotine oxidase, EC 1.4.3.24
   H2O + dioxygen + pseudooxynicotine ⇌ 4-oxo-4-(pyridin-3-yl)butanal + hydrogen peroxide + methylammonium  (intracellular)

143. N,N-dimethyl-1,4-phenylenediamine, aniline:NADP+ oxidoreductase, EC 1.7.1.6
   2 H(+) + 4-(dimethylamino)azobenzene + 2 NADPH ⇌ N,N-dimethyl-1,4-phenylenediamine + 2 NADP(+) + aniline  (intracellular)
   Genes: MetaCyc_GH9O_1627_MONOMER

144. RXN-14014
   (4S)-4-hydroxy-2,3,4,5-tetrahydro-(2S)-dipicolinate + NADPH + H(+) ⇌ (S)-2,3,4,5-tetrahydrodipicolinate(2-) + NADP(+) + H2O  (intracellular)
   Genes: MetaCyc_GH9O_76_MONOMER

145. benzoyl-CoA,NADPH:oxygen oxidoreductase (3-hydroxylating), EC 1.14.13.58
   H(+) + benzoyl-CoA + dioxygen + NADPH ⇌ 3-hydroxybenzoyl-CoA(4-) + H2O + NADP(+)  (intracellular)

146. MNXR20711_i
   H(+) + 3-hydroxybenzoyl-CoA(4-) + dioxygen ⇌ CoA + 2,5-dihydroxybenzoate  (intracellular)

147. 2-dehydro-D-gluconate:NADP+ 2-oxidoreductase, EC 1.1.1.274
   H(+) + NADPH + 2,5-didehydro-D-gluconate ⇌ NADP(+) + 2-dehydro-D-gluconate  (intracellular)
   Genes: MetaCyc_GH9O_3352_MONOMER

148. 5-dehydro-D-gluconate:NADP+ 2-oxidoreductase, EC 1.1.1.-, 1.1.1.215
   H(+) + NADPH + 2,5-didehydro-D-gluconate ⇌ NADP(+) + 5-dehydro-D-gluconate  (intracellular)
   Genes: MetaCyc_GH9O_3352_MONOMER

149. D-Gluconate:NADP+ 5-oxidoreductase, EC 1.1.1.69
   H(+) + NADPH + 5-dehydro-D-gluconate ⇌ D-gluconate + NADP(+)  (intracellular)
   Genes: MetaCyc_GH9O_5629_MONOMER

150. MNXR24214_i, EC 3.1.3.-
   H2O + 6-phosphonatooxy-D-gluconate ⇌ D-gluconate + phosphate  (intracellular)
   Genes: MetaCyc_GH9O_4782_MONOMER

151. MNXR64079_i, EC 1.1.1.100
   H(+) + a cis,cis-delta17,29-3-oxo-C48:2-[acp] + NADPH ⇌ a cis,cis-delta17,29-3-hydroxyC48:2-[acp] + NADP(+)  (intracellular)
   Genes: MetaCyc_GH9O_2325_MONOMER

152. MNXR64035_i, EC 1.1.1.100
   H(+) + a cis-delta9-3-oxo-C28:1-[acp] + NADPH ⇌ a cis-delta9-3-hydroxyC28:1-[acp] + NADP(+)  (intracellular)
   Genes: MetaCyc_GH9O_2325_MONOMER

153. MNXR64021_i, EC 1.1.1.100
   H(+) + a cis-delta11-3-oxo-C30:1-[acp] + NADPH ⇌ a cis-delta11-3-hydroxyC30:1-[acp] + NADP(+)  (intracellular)
   Genes: MetaCyc_GH9O_2325_MONOMER

154. MNXR23882_i, EC 1.1.1.100
   H(+) + NADPH + a 3-oxo-palmitoyl-[acp] ⇌ an (R)-3-hydroxypalmitoyl-[acp] + NADP(+)  (intracellular)
   Genes: MetaCyc_GH9O_2325_MONOMER

155. MNXR64043_i, EC 1.1.1.100
   H(+) + a cis-delta21-3-oxo-C40:1-[acp] + NADPH ⇌ a cis-delta21-3-hydroxyC40:1-[acp] + NADP(+)  (intracellular)
   Genes: MetaCyc_GH9O_2325_MONOMER

156. MNXR64012_i, EC 1.1.1.100
   H(+) + a cis-delta19-3-oxo-C38:1-[acp] + NADPH ⇌ a cis-delta19-3-hydroxyC38:1-[acp] + NADP(+)  (intracellular)
   Genes: MetaCyc_GH9O_2325_MONOMER

157. MNXR64031_i, EC 1.1.1.100
   H(+) + a cis,cis-delta13,25-3-oxo-C44:2-[acp] + NADPH ⇌ a cis,cis-delta13,25-3-hydroxyC44:2-[acp] + NADP(+)  (intracellular)
   Genes: MetaCyc_GH9O_2325_MONOMER

158. MNXR23892_i, EC 1.1.1.100
   H(+) + a 3-oxo-cis-vaccenoyl-[acp] + NADPH ⇌ a (R)-3-hydroxy-cis-vaccenoyl-[acp] + NADP(+)  (intracellular)
   Genes: MetaCyc_GH9O_2325_MONOMER

159. MNXR23893_i, EC 4.2.1.59
   a (R)-3-hydroxy-cis-vaccenoyl-[acp] ⇌ a cis-vaccen-2-enoyl-[acp] + H2O  (intracellular)

160. MNXR23894_i
   H(+) + a cis-vaccen-2-enoyl-[acp] + NADPH ⇌ a cis-vaccenoyl-[acp] + NADP(+)  (intracellular)

161. MNXR37890_i, EC 3.1.2.14
   H(+) + cis-vaccenate + holo-[acyl-carrier protein] ⇌ a cis-vaccenoyl-[acp] + H2O  (intracellular)

162. MNXR20965_i, EC 1.1.1.100
   H(+) + a 3-oxo-cis-Δ7-tetradecenoyl-[acp] + NADPH ⇌ a 3R-hydroxy cis Δ7-tetradecenoyl-[acp] + NADP(+)  (intracellular)
   Genes: MetaCyc_GH9O_2325_MONOMER

163. MNXR20966_i, EC 4.2.1.59
   a 3R-hydroxy cis Δ7-tetradecenoyl-[acp] ⇌ a trans-Δ3-cis-Δ7-tetradecenoyl-[acp] + H2O  (intracellular)

164. MNXR20967_i, EC 1.3.1.10
   H(+) + a trans-Δ3-cis-Δ7-tetradecenoyl-[acp] + NADPH ⇌ a cis-Δ7-tetradecenoyl-[acp] + NADP(+)  (intracellular)

165. MNXR37316_i, EC 2.3.1.41
   a 3-oxo-cis-Δ9-hexadecenoyl-[acp] + CO(2) + holo-[acyl-carrier protein] ⇌ a cis-Δ7-tetradecenoyl-[acp] + a malonyl-[acp]  (intracellular)

166. MNXR47463_i, EC 2.3.1.41
   CO(2) + an acetoacetyl-[acp] + holo-[acyl-carrier protein] ⇌ acetyl-[acyl-carrier protein] + a malonyl-[acp]  (intracellular)
   Genes: MetaCyc_GH9O_590_MONOMER or MetaCyc_GH9O_2323_MONOMER or MetaCyc_GH9O_2327_MONOMER

167. MNXR24531_i, EC 2.3.1.41
   CoA + CO(2) + a 3-oxo-behenoyl-[acp] ⇌ icosanoyl-CoA(4-) + a malonyl-[acp]  (intracellular)
   Genes: MetaCyc_GH9O_2327_MONOMER

168. MNXR62017_i, EC 2.3.1.39
   H(+) + holo-[acyl-carrier protein] + malonyl-CoA ⇌ CoA + a malonyl-[acp]  (intracellular)
   Genes: MetaCyc_GH9O_2326_MONOMER

169. MNXR62388_i, EC 2.3.1.180
   a 3-oxo-glutaryl-[acp] methyl ester + CoA + CO(2) ⇌ a malonyl-[acp] + malonyl-CoA methyl ester  (intracellular)

170. MNXR37413_i, EC 2.3.1.41
   a 3-oxo-pimelyl-[acp] methyl ester + CO(2) + holo-[acyl-carrier protein] ⇌ a glutaryl-[acp] methyl ester + a malonyl-[acp]  (intracellular)

171. MNXR21508_i, EC 1.3.1.10
   H(+) + an enoylglutaryl-[acp] methyl ester + NADPH ⇌ a glutaryl-[acp] methyl ester + NADP(+)  (intracellular)

172. MNXR64085_i, EC 1.1.1.100
   H(+) + a cis,cis-delta11,29-3-oxo-C48:2-[acp] + NADPH ⇌ a cis,cis-delta11,29-3-hydroxy C48:2-[acp] + NADP(+)  (intracellular)
   Genes: MetaCyc_GH9O_2325_MONOMER

173. MNXR64074_i, EC 1.1.1.100
   H(+) + a cis,cis-delta21,39-3-oxo-C58:2-[acp] + NADPH ⇌ a cis,cis-delta21,39-3-hydroxyC58:2-[acp] + NADP(+)  (intracellular)
   Genes: MetaCyc_GH9O_2325_MONOMER

174. reduced-riboflavin:NADP+ oxidoreductase, EC 1.5.1.30, 1.5.1.41
   2 H(+) + riboflavin + NADPH ⇌ H(+) + reduced riboflavin + NADP(+)  (intracellular)
   Genes: MetaCyc_GH9O_4926_MONOMER

175. MNXR64040_i, EC 1.1.1.100
   H(+) + a cis,cis-delta7,19-3-oxo-C38:2-[acp] + NADPH ⇌ a cis,cis-delta7,19-3-hydroxyC38:2-[acp] + NADP(+)  (intracellular)
   Genes: MetaCyc_GH9O_2325_MONOMER

176. MNXR21510_i, EC 1.1.1.100
   H(+) + a 3-oxo-pimelyl-[acp] methyl ester + NADPH ⇌ a 3R-hydroxypimelyl-[acp] methyl ester + NADP(+)  (intracellular)
   Genes: MetaCyc_GH9O_2325_MONOMER

177. MNXR21511_i, EC 4.2.1.59
   a 3R-hydroxypimelyl-[acp] methyl ester ⇌ an enoylpimelyl-[acp] methyl ester + H2O  (intracellular)

178. MNXR21512_i, EC 1.3.1.10
   H(+) + an enoylpimelyl-[acp] methyl ester + NADPH ⇌ a pimelyl-[acp] methyl ester + NADP(+)  (intracellular)

179. MNXR21513_i, EC 3.1.1.85
   H(+) + a pimelyl-[acp] + methanol ⇌ a pimelyl-[acp] methyl ester + H2O  (intracellular)

180. MNXR64091_i, EC 1.1.1.100
   H(+) + a cis,cis-delta19,31-3-oxo-C50:2-[acp] + NADPH ⇌ a cis,cis-delta19,31-3-hydroxyC50:2-[acp] + NADP(+)  (intracellular)
   Genes: MetaCyc_GH9O_2325_MONOMER

181. MNXR24442_i, EC 1.1.1.100
   NADPH + a 3-oxo-behenoyl-[acp] ⇌ NADP(+) + a (R)-3-hydroxybehenoyl-[acp]  (intracellular)
   Genes: MetaCyc_GH9O_2325_MONOMER

182. MNXR62701_i
   H(+) + NADPH + selenodiglutathione(2-) ⇌ H(+) + NADP(+) + glutathione + glutathioselenol(1-)  (intracellular)

183. S-(2-Hydroxyacyl)glutathione hydrolase, EC 3.1.2.6
   H2O + S-(2-hydroxyacyl)glutathione ⇌ glutathione + 2-hydroxy carboxylate  (intracellular)
   Genes: MetaCyc_GH9O_3345_MONOMER

184. MNXR20437_i, EC 2.5.1.18
   glutathione + RX ⇌ HX + a glutathione-toxin conjugate  (intracellular)
   Genes: MetaCyc_GH9O_3912_MONOMER or MetaCyc_GH9O_4566_MONOMER

185. MNXR35949_i, EC 3.4.19.9
   H2O + a glutathione-toxin conjugate ⇌ a [Cys-Gly]-S-conjugate + L-glutamate  (intracellular)
   Genes: MetaCyc_GH9O_4401_MONOMER

186. MNXR36124_i, EC 3.4.11.2
   S-alkyl-L-cysteine + glycine ⇌ a [Cys-Gly]-S-conjugate + H2O  (intracellular)
   Genes: MetaCyc_GH9O_2499_MONOMER

187. putrescine aminotransferase, EC 2.6.1.82
   putrescine + 2-oxoglutarate ⇌ 1-pyrroline + H2O + L-glutamate  (intracellular)
   Genes: MetaCyc_GH9O_4006_MONOMER

188. R07408, EC 1.4.3.10, 1.5.99.6, 2.6.1.82
   1-pyrroline + H2O ⇌ 4-ammoniobutanal  (intracellular)

189. MNXR63001_i
   L-glutamate + N-acetylglutaminylglutamine amide ⇌ L-glutamine zwitterion + N-acetylglutaminylglutamine  (intracellular)
   Genes: MetaCyc_GH9O_515_MONOMER or MetaCyc_GH9O_1518_MONOMER

190. MNXR63000_i
   H(+) + CoA + H2O + N-acetylglutaminylglutamine ⇌ acetyl-CoA(4-) + 2 L-glutamine zwitterion  (intracellular)

191. MNXR22325_i, EC 2.3.1.16
   CoA + 3,22-dioxochol-4-en-24-oyl-CoA ⇌ acetyl-CoA(4-) + 3-oxo-23,24-bisnorchol-4-en-22-oyl-CoA  (intracellular)
   Genes: MetaCyc_GH9O_576_MONOMER or MetaCyc_GH9O_4928_MONOMER

192. MNXR62627_i, EC 2.3.1.16
   CoA + 3-oxohexanoyl-CoA ⇌ acetyl-CoA(4-) + butanoyl-CoA  (intracellular)
   Genes: MetaCyc_GH9O_576_MONOMER or MetaCyc_GH9O_4928_MONOMER

193. MNXR19372_i, EC 2.3.1.128
   CoA + a ribosomal protein-N-acetyl-L-alanine ⇌ acetyl-CoA(4-) + a ribosomal protein-L-alanine  (intracellular)
   Genes: MetaCyc_GH9O_2359_MONOMER

194. MNXR21332_i, EC 2.3.1.16
   CoA + 4-hydroxybenzoyl-acetyl-CoA ⇌ acetyl-CoA(4-) + 4-hydroxybenzoyl-CoA(4-)  (intracellular)
   Genes: MetaCyc_GH9O_576_MONOMER or MetaCyc_GH9O_4928_MONOMER

195. MNXR22522_i
   2 H2O + acetyl-CoA(4-) ⇌ 5 H(+) + CoA + glyoxylate  (intracellular)

196. glycine:NAD+ oxidoreductase (deaminating), EC 1.4.1.1, 1.4.1.10
   H2O + glycine + NAD(+) ⇌ H(+) + NADH(2-) + NH4(+) + glyoxylate  (intracellular)
   Genes: MetaCyc_GH9O_3792_MONOMER

197. MNXR3074_i, EC 4.1.3.1
   D-threo-isocitrate(3-) ⇌ succinate(2-) + glyoxylate  (intracellular)
   Genes: MetaCyc_GH9O_5166_MONOMER

198. MNXR62931_i, EC 1.4.3.19
   H(+) + 2-iminoacetate + H2O ⇌ NH4(+) + glyoxylate  (intracellular)

199. Cystathionine L-homocysteine-lyase (deaminating), EC 4.4.1.8
   H2O + cystathionine ⇌ homocysteine zwitterion + NH4(+) + pyruvate  (intracellular)
   Genes: STY1507 or STY3333

200. R07641, EC 6.3.4.16, 6.3.5.5
   2 H(+) + carbamoyl phosphate(2-) + 2 ADP + phosphate ⇌ NH4(+) + 2 ATP + bicarbonate  (intracellular)
   Genes: MetaCyc_GH9O_81_MONOMER or MetaCyc_GH9O_82_MONOMER

201. MNXR61852_i, EC 6.4.1.2
   H(+) + ADP + phosphate + malonyl-CoA ⇌ acetyl-CoA(4-) + ATP + bicarbonate  (intracellular)
   Genes: MetaCyc_GH9O_295_MONOMER or MetaCyc_GH9O_4200_MONOMER or MetaCyc_GH9O_4201_MONOMER

202. MNXR20175_i, EC 6.3.4.14
   H(+) + a carboxylated-biotinylated [BCCP dimer] + ADP + phosphate ⇌ ATP + bicarbonate + a biotinylated [BCCP dimer]  (intracellular)
   Genes: MetaCyc_GH9O_4201_MONOMER

203. MNXR6776_i, EC 4.1.1.31
   oxaloacetate + phosphate ⇌ bicarbonate + phosphoenolpyruvate  (intracellular)
   Genes: MetaCyc_GH9O_5094_MONOMER

204. Phosphoenolpyruvate:glycerone phosphotransferase, EC 2.7.1.121
   pyruvate + glycerone phosphate ⇌ glycerone + phosphoenolpyruvate  (intracellular)
   Genes: MetaCyc_GH9O_5083_MONOMER

205. MNXR37937_i, EC 4.1.2.-
   glycerone + D-glyceraldehyde 3-phosphate ⇌ beta-D-fructofuranose 6-phosphate(2-)  (intracellular)
   Genes: MetaCyc_GH9O_5082_MONOMER

206. MNXR37190_i, EC 1.1.1.17
   H(+) + NADH(2-) + beta-D-fructofuranose 6-phosphate(2-) ⇌ NAD(+) + D-mannitol 1-phosphate  (intracellular)
   Genes: MetaCyc_GH9O_4568_MONOMER

207. MNXR63912_i, EC 1.6.5.3, 1.6.5.9
   H(+) + NADH(2-) + L-glutamine residue ⇌ an ubiquinol + NAD(+)  (intracellular)
   Genes: MetaCyc_GH9O_648_MONOMER or MetaCyc_GH9O_649_MONOMER or MetaCyc_GH9O_651_MONOMER or MetaCyc_GH9O_652_MONOMER or MetaCyc_GH9O_653_MONOMER or MetaCyc_GH9O_654_MONOMER or MetaCyc_GH9O_655_MONOMER or MetaCyc_GH9O_656_MONOMER or MetaCyc_GH9O_657_MONOMER or MetaCyc_GH9O_658_MONOMER or MetaCyc_GH9O_659_MONOMER or MetaCyc_GH9O_660_MONOMER

208. MNXR63948_i, EC 1.3.5.2, 1.3.99.11
   (S)-dihydroorotate + L-glutamine residue ⇌ an ubiquinol + orotate  (intracellular)
   Genes: MetaCyc_GH9O_2498_MONOMER

209. MNXR63940_i, EC 1.7.99.4
   nitrite + H2O + L-glutamine residue ⇌ an ubiquinol + nitrate  (intracellular)
   Genes: MetaCyc_GH9O_731_MONOMER or MetaCyc_GH9O_733_MONOMER

210. MNXR64189_i, EC 1.3.5.1
   succinate(2-) + L-glutamine residue ⇌ an ubiquinol + fumarate(2-)  (intracellular)
   Genes: MetaCyc_GH9O_2795_MONOMER or MetaCyc_GH9O_2796_MONOMER

211. MNXR63984_i
   H(+) + an ubiquinol + (S)-1-pyrroline-5-carboxylate ⇌ L-proline + L-glutamine residue  (intracellular)
   Genes: MetaCyc_GH9O_2420_MONOMER

212. MNXR62045_i, EC 1.6.5.3
   5 H(+) + NADH(2-) + L-glutamine residue ⇌ 4 H(+) + an ubiquinol + NAD(+)  (intracellular)
   Genes: MetaCyc_GH9O_648_MONOMER or MetaCyc_GH9O_649_MONOMER or MetaCyc_GH9O_650_MONOMER or MetaCyc_GH9O_651_MONOMER or MetaCyc_GH9O_652_MONOMER or MetaCyc_GH9O_653_MONOMER or MetaCyc_GH9O_654_MONOMER or MetaCyc_GH9O_655_MONOMER or MetaCyc_GH9O_656_MONOMER or MetaCyc_GH9O_657_MONOMER or MetaCyc_GH9O_658_MONOMER or MetaCyc_GH9O_659_MONOMER or MetaCyc_GH9O_660_MONOMER

213. MNXR61449_i, EC 1.10.2.2
   2 a reduced c-type cytochrome + L-glutamine residue ⇌ an ubiquinol + 2 ferricytochrome c  (intracellular)

214. MNXR63906_i, EC 1.10.3.-
   4 H(+) + 2 H2O + 2 L-glutamine residue ⇌ 4 H(+) + 2 an ubiquinol + dioxygen  (intracellular)

215. MNXR62271_i, EC 1.1.5.5
   ethanol + L-glutamine residue ⇌ an ubiquinol + acetaldehyde  (intracellular)
   Genes: MetaCyc_GH9O_1491_MONOMER or MetaCyc_GH9O_1728_MONOMER or MetaCyc_GH9O_2684_MONOMER

216. MNXR63907_i, EC 1.10.3.10
   8 H(+) + 2 H2O + 2 L-glutamine residue ⇌ 8 H(+) + 2 an ubiquinol + dioxygen  (intracellular)
   Genes: MetaCyc_GH9O_3131_MONOMER or MetaCyc_GH9O_3132_MONOMER or MetaCyc_GH9O_3133_MONOMER or MetaCyc_GH9O_3134_MONOMER

217. MNXR63900_i, EC 1.1.5.3
   L-glutamine residue + sn-glycerol 3-phosphate(2-) ⇌ an ubiquinol + glycerone phosphate  (intracellular)
   Genes: MetaCyc_GH9O_696_MONOMER or MetaCyc_GH9O_697_MONOMER or MetaCyc_GH9O_698_MONOMER or MetaCyc_GH9O_4370_MONOMER

218. MNXR62394_i, EC 1.2.5.1
   H2O + pyruvate + L-glutamine residue ⇌ CO(2) + an ubiquinol + acetate  (intracellular)
   Genes: MetaCyc_GH9O_188_MONOMER or MetaCyc_GH9O_2586_MONOMER

219. MNXR61961_i, EC 1.1.5.2
   beta-D-glucose + L-glutamine residue ⇌ an ubiquinol + D-glucono-1,5-lactone  (intracellular)
   Genes: MetaCyc_GH9O_207_MONOMER

220. MNXR61934_i, EC 3.1.1.6
   H2O + 13-[O(2')-β-D-glucopyranosyl-β-D-glucopyranosyloxy]docosanoate O(6'')-acetate ⇌ H(+) + acetate + 13-[O(2')-β-D-glucopyranosyl-β-D-glucopyranosyloxy]docosanoate  (intracellular)
   Genes: MetaCyc_GH9O_3071_MONOMER

221. RXN-13889
   a sophorosyloxyfatty acid 6',6''-diacetate: + H2O ⇌ a sophorosyloxyfatty acid O(6'')-acetate: + acetate + H(+)  (intracellular)
   Genes: MetaCyc_GH9O_3071_MONOMER

222. MNXR61935_i, EC 3.1.1.6
   H2O + 13-sophorosyloxydocosanoate 6',6''-diacetate ⇌ H(+) + acetate + 13-[O(2')-β-D-glucopyranosyl-β-D-glucopyranosyloxy]docosanoate O(6'')-acetate  (intracellular)

223. RXN-13890
   a sophorosyloxyfatty acid O(6'')-acetate: + H2O ⇌ a sophorosyloxyfatty acid: + acetate + H(+)  (intracellular)
   Genes: MetaCyc_GH9O_3071_MONOMER

224. MNXR32316_i, EC 2.1.1.152
   H(+) + S-adenosyl-L-homocysteine + acetate + precorrin-6A ⇌ precorrin-5(8-) + S-adenosyl-L-methionine + H2O  (intracellular)

225. MNXR57388_i, EC 2.1.1.173
   H(+) + N2-methylguanine2445 in 23S rRNA + S-adenosyl-L-homocysteine ⇌ guanine2445 in 23S rRNA + S-adenosyl-L-methionine  (intracellular)
   Genes: MetaCyc_GH9O_2494_MONOMER

226. MNXR62487_i, EC 2.1.1.166
   H(+) + 2-O-methyluridine2552 in 23S rRNA + S-adenosyl-L-homocysteine ⇌ uridine2552 in 23S rRNA + S-adenosyl-L-methionine  (intracellular)
   Genes: MetaCyc_GH9O_4102_MONOMER

227. MNXR710_i, EC 2.1.1.163
   H(+) + S-adenosyl-L-homocysteine + menaquinol-8 ⇌ S-adenosyl-L-methionine + 2-demethylmenaquinol-8  (intracellular)
   Genes: MetaCyc_GH9O_4916_MONOMER

228. MNXR55224_i, EC 2.5.1.74
   H(+) + 1,4-dihydroxy-2-naphthoate + all-trans-Octaprenyl diphosphate ⇌ diphosphate(3-) + CO(2) + 2-demethylmenaquinol-8  (intracellular)
   Genes: MetaCyc_GH9O_5057_MONOMER

229. MNXR9564_i, EC 1.14.11.34
   H(+) + N(omega)-hydroxyarginine + CO(2) + succinate(2-) ⇌ 2-oxoglutarate + dioxygen + L-argininium(1+)  (intracellular)

230. MNXR24262_i, EC 1.1.3.-
   (R)-2-hydroxyglutarate + dioxygen ⇌ 2-oxoglutarate + hydrogen peroxide  (intracellular)
   Genes: MetaCyc_GH9O_3458_MONOMER

231. MNXR61606_i, EC 2.6.1.57
   2-oxoglutarate + aromatic amino acid ⇌ L-glutamate + an aromatic oxo-acid  (intracellular)
   Genes: MetaCyc_GH9O_2512_MONOMER or MetaCyc_GH9O_5222_MONOMER

232. MNXR37935_i, EC 6.3.2.17
   a 5,10-methylene-tetrahydrofolate + ATP + L-glutamate ⇌ a 5,10-methylene-tetrahydrofolate + ADP + phosphate  (intracellular)
   Genes: MetaCyc_GH9O_603_MONOMER

233. MNXR37110_i, EC 6.3.2.17
   ATP + an N10-formyl-tetrahydrofolate + L-glutamate ⇌ ADP + an N10-formyl-tetrahydrofolate + phosphate  (intracellular)
   Genes: MetaCyc_GH9O_603_MONOMER

234. MNXR37108_i, EC 6.3.2.17
   a tetrahydrofolate-glutamate + ATP + L-glutamate ⇌ a tetrahydrofolate-glutamate + ADP + phosphate  (intracellular)
   Genes: MetaCyc_GH9O_603_MONOMER

235. MNXR38010_i, EC 6.3.2.-
   ATP + alpha-N-peptidyl-L-glutamate + L-glutamate ⇌ a [protein] α-L-glu-α-L-glu + ADP + phosphate  (intracellular)
   Genes: MetaCyc_GH9O_2611_MONOMER

236. MNXR63614_i, EC 6.3.5.11
   2 H2O + 2 ATP + 2 L-glutamine zwitterion + cobyrinate ⇌ 3 H(+) + 2 ADP + 2 L-glutamate + 2 phosphate + cob(II)yrinic acid a,c diamide(4-)  (intracellular)
   Genes: MetaCyc_GH9O_1068_MONOMER

237. MNXR62101_i, EC 1.16.8.1
   3 H(+) + flavin mononucleotide + 2 cob(I)yrinate a,c-diamide ⇌ FMNH2 + 2 cob(II)yrinic acid a,c diamide(4-)  (intracellular)
   Genes: MetaCyc_GH9O_2841_MONOMER

238. MNXR23444_i, EC 1.14.99.40
   H(+) + NADH(2-) + FMNH2 + dioxygen ⇌ 5,6-dimethylbenzimidazole + D-erythrose 4-phosphate(2-) + unknown + NAD(+)  (intracellular)

239. MNXR24134_i
   selenophosphate + tRNA containing 5-methylaminomethyl-2-thiouridylate ⇌ tRNA containing 5-methylaminomethyl-2-selenouridine + unknown  (intracellular)
   Genes: MetaCyc_GH9O_3044_MONOMER

240. MNXR21100_i, EC 1.1.1.1
   H(+) + NADH(2-) + 3-methoxy-4-hydroxyphenylglycolaldehyde ⇌ 3-methoxy-4-hydroxyphenylglycol + NAD(+)  (intracellular)
   Genes: MetaCyc_GH9O_1491_MONOMER or MetaCyc_GH9O_1728_MONOMER or MetaCyc_GH9O_2684_MONOMER

241. MNXR22914_i, EC 1.1.1.1
   H(+) + NADH(2-) + 3-methylthiopropanal ⇌ 3-methylthiopropanol + NAD(+)  (intracellular)
   Genes: MetaCyc_GH9O_1491_MONOMER or MetaCyc_GH9O_1728_MONOMER or MetaCyc_GH9O_2684_MONOMER

242. Secondary_alcohol:NAD+ oxidoreductase, EC 1.1.1.1, 1.1.1.-
   H(+) + NADH(2-) + ketone ⇌ a secondary alcohol + NAD(+)  (intracellular)
   Genes: MetaCyc_GH9O_1491_MONOMER or MetaCyc_GH9O_1728_MONOMER or MetaCyc_GH9O_2684_MONOMER

243. RXN66-478
   phytol + NAD(+) ⇌ phytenal: C20H38O + NADH(2-) + H(+)  (intracellular)
   Genes: MetaCyc_GH9O_1491_MONOMER or MetaCyc_GH9O_1728_MONOMER or MetaCyc_GH9O_2684_MONOMER

244. 3-Methylbutanol:NAD(P) oxidoreductase, EC 1.1.1.1, 1.1.1.265
   H(+) + NADH(2-) + 3-methylbutanal ⇌ isoamylol + NAD(+)  (intracellular)
   Genes: MetaCyc_GH9O_1491_MONOMER or MetaCyc_GH9O_1728_MONOMER or MetaCyc_GH9O_2684_MONOMER

245. Hydrogen:NAD+ oxidoreductase, EC 1.12.1.2, 1.8.1.15
   H(+) + NADH(2-) ⇌ NAD(+) + H2  (intracellular)
   Genes: MetaCyc_GH9O_1430_MONOMER or MetaCyc_GH9O_1431_MONOMER or MetaCyc_GH9O_3919_MONOMER or MetaCyc_GH9O_3920_MONOMER or MetaCyc_GH9O_3921_MONOMER or MetaCyc_GH9O_3922_MONOMER

246. Reduced ferredoxin:dinitrogen oxidoreductase (ATP-hydrolysing), EC 1.18.6.1
   H2 ⇌ 2 H(+) + 2 e(-)  (intracellular)
   Genes: MetaCyc_GH9O_3536_MONOMER

247. MNXR64198_i
   thioredoxin ⇌ thioredoxin disulfide + 2 e(-)  (intracellular)

248. MNXR63596_i, EC 1.8.4.11
   thioredoxin + a protein-L-methionine-(S)-S-oxide ⇌ thioredoxin disulfide + H2O + L-methionine zwitterion  (intracellular)
   Genes: MetaCyc_GH9O_5537_MONOMER

249. S-adenosyl-L-methionine:fluoride adenosyltransferase, EC 2.5.1.63
   5'-deoxy-5'-fluoroadenosine + L-methionine zwitterion ⇌ S-adenosyl-L-methionine + fluoride  (intracellular)

250. MNXR62389_i, EC 2.1.1.197
   S-adenosyl-L-homocysteine + malonyl-CoA methyl ester ⇌ S-adenosyl-L-methionine + malonyl-CoA  (intracellular)

251. MNXR63809_i, EC 2.3.1.-
   holo-[acyl-carrier protein] + malonyl-CoA ⇌ CoA + a malonate decarboxylase (malonyl form)  (intracellular)
   Genes: MetaCyc_GH9O_2326_MONOMER

252. MNXR23978_i, EC 4.1.1.87
   H(+) + a malonate decarboxylase (malonyl form) ⇌ CO(2) + a malonate decarboxylase (acetyl form)  (intracellular)

253. MNXR23977_i, EC 2.3.1.187
   malonate(2-) + a malonate decarboxylase (acetyl form) ⇌ acetate + a malonate decarboxylase (malonyl form)  (intracellular)

254. MNXR20224_i, EC 6.2.1.22
   acetate + ATP + a [citrate-lyase] (thiol form) ⇌ diphosphate(3-) + AMP + a [citrate-lyase] (acetyl form)  (intracellular)

255. MNXR19391_i, EC 2.3.1.49
   S-acetylphosphopantotheine(2-) + a [citrate-lyase] (thiol form) ⇌ D-pantetheine 4'-phosphate + a [citrate-lyase] (acetyl form)  (intracellular)

256. MNXR20227_i, EC 3.1.2.16
   6 H2O + a [citrate-lyase] (acetyl form) ⇌ 6 acetate + a [citrate-lyase] (thiol form)  (intracellular)

257. MNXR20229_i, EC 2.8.3.10
   citrate + a [citrate-lyase] (acetyl form) ⇌ a [citrate-lyase] (citryl form) + acetate  (intracellular)
   Genes: MetaCyc_GH9O_70_MONOMER or MetaCyc_GH9O_2930_MONOMER

258. MNXR20228_i, EC 4.1.3.34
   oxaloacetate + a [citrate-lyase] (acetyl form) ⇌ a [citrate-lyase] (citryl form)  (intracellular)
   Genes: MetaCyc_GH9O_70_MONOMER or MetaCyc_GH9O_2930_MONOMER

259. MNXR55232_i
   2-Amino-4-hydroxy-6-hydroxymethyl-7,8-dihydropteridine diphosphate + 4-(β-D-ribofuranosyl)aminobenzene-5'-phosphate ⇌ 2 H(+) + diphosphate(3-) + 7,8-H2pterin-6-yl-methyl-4-(β-D-ribofuranosyl)aminobenzene 5'-phosphate  (intracellular)
   Genes: MetaCyc_GH9O_4099_MONOMER

260. MNXR20784_i, EC 6.3.4.5
   H(+) + canavaninosuccinate + diphosphate(3-) + AMP ⇌ O-ureidohomoserine + ATP + L-aspartate(1-)  (intracellular)
   Genes: MetaCyc_GH9O_4092_MONOMER

261. MNXR23556_i, EC 2.1.3.-
   carbamoyl phosphate(2-) + L-canaline ⇌ O-ureidohomoserine + phosphate  (intracellular)
   Genes: MetaCyc_GH9O_5608_MONOMER or MetaCyc_GH9O_5615_MONOMER

262. MNXR36924_i, EC 3.4.13.21
   an L-amino acid + L-aspartate(1-) ⇌ a dipetide with aspartate at N-terminal + H2O  (intracellular)
   Genes: MetaCyc_GH9O_5173_MONOMER

263. MNXR55084_i, EC 1.4.3.-, 1.4.3.16
   H(+) + succinate(2-) + Iminoaspartate ⇌ L-aspartate(1-) + fumarate(2-)  (intracellular)
   Genes: MetaCyc_GH9O_334_MONOMER

264. MNXR22505_i, EC 4.3.2.1
   L-canavanine + fumarate(2-) ⇌ canavaninosuccinate  (intracellular)
   Genes: MetaCyc_GH9O_5098_MONOMER

265. MNXR20707_i
   diphosphate(3-) + AMP + 3-phenylpropionyl-CoA ⇌ CoA + 3-phenylpropionate + ATP  (intracellular)

266. MNXR62135_i, EC 2.9.1.2
   selenophosphate + O-phospho-L-seryl-tRNA(Sec) ⇌ diphosphate(3-) + H2O + L-selenocysteinyl-tRNA(Sec)  (intracellular)
   Genes: MetaCyc_GH9O_4565_MONOMER

267. Deoxynucleoside triphosphate:DNA deoxynucleotidyltransferase, EC 2.7.7.31, 2.7.7.49, 2.7.7.7
   2'-deoxyribonucleoside triphosphate + DNA ⇌ diphosphate(3-) + DNA  (intracellular)
   Genes: MetaCyc_GH9O_122_MONOMER or MetaCyc_GH9O_294_MONOMER or MetaCyc_GH9O_1142_MONOMER or MetaCyc_GH9O_1143_MONOMER or MetaCyc_GH9O_1291_MONOMER or MetaCyc_GH9O_2319_MONOMER or MetaCyc_GH9O_2897_MONOMER or MetaCyc_GH9O_3081_MONOMER or MetaCyc_GH9O_3282_MONOMER or MetaCyc_GH9O_3342_MONOMER or MetaCyc_GH9O_4766_MONOMER or MetaCyc_GH9O_4950_MONOMER or MetaCyc_GH9O_5623_MONOMER

268. MNXR36914_i, EC 3.2.2.23
   DNA + 2,6-diamino-5-formamido-4-hydroxypyrimidine ⇌ a DNA containing ring-opened 7-methylguanine + H2O  (intracellular)
   Genes: MetaCyc_GH9O_4614_MONOMER

269. MNXR61647_i, EC 3.1.21.7
   H2O + DNA ⇌ a 5'-phospho terminated DNA + a 3'-hydroxy terminated DNA  (intracellular)
   Genes: MetaCyc_GH9O_5732_MONOMER

270. MNXR61655_i, EC 3.1.26.4
   H2O + a RNA-DNA hybrid ⇌ DNA + a nucleoside monophosphate  (intracellular)
   Genes: MetaCyc_GH9O_293_MONOMER or MetaCyc_GH9O_3343_MONOMER

271. MNXR37944_i, EC 3.1.13.1
   a tRNA precursor with a 5' extension and a long 3' trailer ⇌ a tRNA precursor with a 5' extension + a nucleoside monophosphate  (intracellular)
   Genes: MetaCyc_GH9O_1550_MONOMER

272. MNXR37999_i, EC 2.7.7.56
   ribonucleoside diphosphate + a tRNA precursor with a 5' extension ⇌ a tRNA precursor with a 5' extension and a short 3' extension + phosphate  (intracellular)
   Genes: MetaCyc_GH9O_3989_MONOMER

273. MNXR38001_i, EC 3.1.13.5
   a tRNA precursor with a 5' extension and a short 3' extension ⇌ a tRNA precursor with a 5' extension + a nucleoside monophosphate  (intracellular)
   Genes: MetaCyc_GH9O_1397_MONOMER

274. MNXR24308_i, EC 3.1.26.5
   a tRNA precursor with a 5' extension ⇌ a single-stranded RNA + an uncharged tRNA  (intracellular)
   Genes: MetaCyc_GH9O_666_MONOMER or MetaCyc_GH9O_1884_MONOMER or MetaCyc_GH9O_4188_MONOMER or MetaCyc_GH9O_4770_MONOMER

275. MNXR19663_i, EC 3.1.26.3
   RNase III mRNA processing substrate ⇌ RNase III processing product mRNA + 2 a single-stranded RNA  (intracellular)
   Genes: MetaCyc_GH9O_666_MONOMER or MetaCyc_GH9O_1884_MONOMER or MetaCyc_GH9O_4188_MONOMER

276. MNXR24321_i, EC 3.1.26.12
   RNase E mRNA processing substrate ⇌ RNase E processing product mRNA + a single-stranded RNA  (intracellular)
   Genes: MetaCyc_GH9O_666_MONOMER or MetaCyc_GH9O_1884_MONOMER or MetaCyc_GH9O_2337_MONOMER or MetaCyc_GH9O_4188_MONOMER

277. MNXR19661_i, EC 3.1.26.12
   RNase E degradation substrate mRNA ⇌ a single-stranded RNA  (intracellular)
   Genes: MetaCyc_GH9O_666_MONOMER or MetaCyc_GH9O_1884_MONOMER or MetaCyc_GH9O_2337_MONOMER or MetaCyc_GH9O_4188_MONOMER

278. MNXR24322_i, EC 3.1.26.12
   5S rRNA + 2 a single-stranded RNA ⇌ 9S rRNA  (intracellular)
   Genes: MetaCyc_GH9O_666_MONOMER or MetaCyc_GH9O_1884_MONOMER or MetaCyc_GH9O_2337_MONOMER or MetaCyc_GH9O_4188_MONOMER

279. MNXR24323_i, EC 3.1.26.12
   RNase G degradation substrate mRNA ⇌ 2 a single-stranded RNA  (intracellular)
   Genes: MetaCyc_GH9O_666_MONOMER or MetaCyc_GH9O_1884_MONOMER or MetaCyc_GH9O_2337_MONOMER or MetaCyc_GH9O_4188_MONOMER

280. MNXR19665_i, EC 3.1.26.5
   a tRNA precursor with a 5' extension and a short 3' extension ⇌ a single-stranded RNA + a tRNA precursor with a short 3' extension  (intracellular)
   Genes: MetaCyc_GH9O_666_MONOMER or MetaCyc_GH9O_1884_MONOMER or MetaCyc_GH9O_4188_MONOMER or MetaCyc_GH9O_4770_MONOMER

281. MNXR38000_i, EC 2.7.7.56
   ribonucleoside diphosphate + an uncharged tRNA ⇌ a tRNA precursor with a short 3' extension + phosphate  (intracellular)
   Genes: MetaCyc_GH9O_3989_MONOMER

282. MNXR38002_i, EC 3.1.13.5
   a tRNA precursor with a short 3' extension ⇌ an uncharged tRNA + a nucleoside monophosphate  (intracellular)
   Genes: MetaCyc_GH9O_1397_MONOMER

283. MNXR38004_i, EC 3.1.13.1
   a nucleoside monophosphate ⇌ mutated tRNA  (intracellular)
   Genes: MetaCyc_GH9O_1550_MONOMER

284. MNXR37948_i, EC 3.1.11.-
   DNA ⇌ a nucleoside monophosphate  (intracellular)
   Genes: MetaCyc_GH9O_3282_MONOMER

285. MNXR61639_i, EC 3.1.13.3
   H2O + oligonucleotide ⇌ a nucleoside monophosphate  (intracellular)
   Genes: MetaCyc_GH9O_5472_MONOMER

286. MNXR61640_i, EC 3.1.13.5
   a nucleoside monophosphate + polynucleotide ⇌ a tRNA precursor  (intracellular)
   Genes: MetaCyc_GH9O_1397_MONOMER

287. MNXR24844_i, EC 2.7.7.72
   ATP + a tRNA precursor + 2 CTP(3-) ⇌ 3 diphosphate(3-) + a tRNA containing a 3' CCA end  (intracellular)
   Genes: MetaCyc_GH9O_3989_MONOMER